mixed acid fermentation in an organism or community that the file does not name
Subsystem of bin.2 (chinnyy/Gapseq_sponge_MAGs), a genome-scale metabolic model of an organism or community that the file does not name. It holds 18 reactions and 5 genes.
The model file names no subsystems; reactions are grouped by the subsystem or pathway that their identifiers have in BiGG, VMH, KEGG or MetaCyc, so a group may be only a fragment of its pathway.

1. (S)-malate:NAD+ oxidoreductase (rxn00248_c0), EC 1.1.1.37
   NAD + L-Malate <=> H+ + NADH + Oxaloacetate  (cytosol)
   Genes: contig_16_1860226_1859327

2. acetyl-CoA:oxaloacetate C-acetyltransferase (thioester-hydrolysing) (rxn00256_c0), EC 2.3.3.16, 2.3.3.1, 4.1.3.7
   H2O + Acetyl-CoA + Oxaloacetate => H+ + CoA + Citrate  (cytosol)
   Genes: contig_16_1858117_1859226

3. citrate hydroxymutase (rxn00973_c0), EC 4.2.1.3, 4.2.1.4
   Citrate <=> Isocitrate  (cytosol)
   Genes: contig_16_1743732_1746212

4. Isocitrate:NADP+ oxidoreductase (decarboxylating) (rxn00198_c0), EC 1.1.1.42
   NADP + Isocitrate => CO2 + 2-Oxoglutarate + NADPH  (cytosol)
   Genes: contig_16_1597260_1596040

5. Isocitrate:NADP+ oxidoreductase (decarboxylating) (rxn01387_c0), EC 1.1.1.42
   NADP + Isocitrate <=> H+ + NADPH + Oxalosuccinate  (cytosol)
   Genes: contig_16_1597260_1596040

6. oxalosuccinate carboxy-lyase (2-oxoglutarate-forming) (rxn00199_c0), EC 1.1.1.42
   H+ + Oxalosuccinate => CO2 + 2-Oxoglutarate  (cytosol)
   Genes: contig_16_1597260_1596040

7. Isocitrate:NADP+ oxidoreductase (rxn15278_c0), EC 1.1.1.42
   NADP + D-threo-Isocitric acid <=> H+ + NADPH + Oxalosuccinate  (cytosol)
   Genes: contig_16_1597260_1596040

8. Isocitrate:NADP+ oxidoreductase (rxn15279_c0), EC 1.1.1.42
   NADP + D-erythro-Isocitric acid <=> H+ + NADPH + Oxalosuccinate  (cytosol)
   Genes: contig_16_1597260_1596040

9. isocitrate hydro-lyase (cis-aconitate-forming) (rxn01388_c0), EC 4.2.1.3, 4.2.1.4
   Isocitrate <=> H2O + cis-Aconitate  (cytosol)
   Genes: contig_16_1743732_1746212

10. citrate hydro-lyase (cis-aconitate-forming) (rxn00974_c0), EC 4.2.1.3, 4.2.1.4
   Citrate <=> H2O + cis-Aconitate  (cytosol)
   Genes: contig_16_1743732_1746212

11. isocitrate hydro-lyase (cis-aconitate-forming) (rxn15280_c0), EC 4.2.1.3, 4.2.1.4
   D-threo-Isocitric acid <=> H2O + cis-Aconitate  (cytosol)
   Genes: contig_16_1743732_1746212

12. isocitrate hydro-lyase (cis-aconitate-forming) (rxn15281_c0), EC 4.2.1.3, 4.2.1.4
   D-erythro-Isocitric acid <=> H2O + cis-Aconitate  (cytosol)
   Genes: contig_16_1743732_1746212

13. citrate hydroxymutase (rxn15171_c0), EC 4.2.1.3, 4.2.1.4
   Citrate <=> D-threo-Isocitric acid  (cytosol)
   Genes: contig_16_1743732_1746212

14. Isocitrate:NADP+ oxidoreductase (decarboxylating) (rxn15022_c0), EC 1.1.1.42
   NADP + D-threo-Isocitric acid => CO2 + 2-Oxoglutarate + NADPH  (cytosol)
   Genes: contig_16_1597260_1596040

15. citrate hydroxymutase (rxn15172_c0), EC 4.2.1.3, 4.2.1.4
   Citrate <=> D-erythro-Isocitric acid  (cytosol)
   Genes: contig_16_1743732_1746212

16. Isocitrate:NADP+ oxidoreductase (decarboxylating) (rxn15023_c0), EC 1.1.1.42
   NADP + D-erythro-Isocitric acid => CO2 + 2-Oxoglutarate + NADPH  (cytosol)
   Genes: contig_16_1597260_1596040

17. Glycerol:NAD+ oxidoreductase (rxn00763_c0), EC 1.1.1.21, 1.1.1.139
   NAD + Glycerol <=> H+ + NADH + D-Glyceraldehyde  (cytosol)
   Genes: contig_16_1690767_1690066

18. (S)-malate hydro-lyase (fumarate-forming) (rxn00799_c0), EC 4.2.1.2
   L-Malate <=> H2O + Fumarate  (cytosol)

Genes: contig_16_1597260_1596040, contig_16_1860226_1859327, contig_16_1858117_1859226, contig_16_1690767_1690066, contig_16_1743732_1746212